Lactobacillus plantarum IPLA88 (Tjmoutinho/Lactobacillus): Starch and sucrose metabolism
Organism: Lactiplantibacillus plantarum IPLA88
8 reactions and 14 genes.
The model file names no subsystems; reactions are grouped by the subsystem or pathway that their identifiers have in BiGG, VMH, KEGG or MetaCyc, so a group may be only a fragment of its pathway.

1. ATP:alpha-D-glucose-1-phosphate adenylyltransferase (rxn00695_c), EC 2.7.7.27
   ATP + Glucose-1-phosphate <-> PPi + ADPglucose  (cytosol)
   Genes: 1328309_._5_._peg_._357 and 1328309_._5_._peg_._358

2. alpha,alpha-Trehalose:orthophosphate beta-D-glucosyltransferase (rxn01966_c), EC 2.4.1.64
   Phosphate + TRHL <-> D-Glucose + beta-D-Glucose 1-phosphate  (cytosol)
   Genes: (1328309_._5_._peg_._1825 or 1328309_._5_._peg_._2017 or 1328309_._5_._peg_._257) and 1328309_._5_._peg_._257

3. Maltose:phosphate 1-beta-D-glucosyltransferase (rxn01132_c), EC 2.4.1.8
   Phosphate + Maltose <-> D-Glucose + beta-D-Glucose 1-phosphate  (cytosol)
   Genes: (1328309_._5_._peg_._1825 or 1328309_._5_._peg_._2017 or 1328309_._5_._peg_._257) and 1328309_._5_._peg_._257

4. alpha,alpha-Trehalose-6-phosphate phosphoglucohydrolase (rxn00606_c), EC 3.2.1.122, 3.2.1.93
   H2O + Trehalose 6-phosphate <-> D-Glucose + D-glucose-6-phosphate  (cytosol)
   Genes: 1328309_._5_._peg_._643

5. Maltodextrin glucosidase (maltotriose) (rxn05746_c), EC 2.4.1.8, 3.2.1.20
   H2O + Amylotriose <-> D-Glucose + Maltose  (cytosol)
   Genes: 1328309_._5_._peg_._1818 or 1328309_._5_._peg_._1834 or 1328309_._5_._peg_._1837

6. maltose glucohydrolase (rxn00022_c), EC 3.2.1.20
   H2O + Maltose -> 2 D-Glucose  (cytosol)
   Genes: (1328309_._5_._peg_._1818 or 1328309_._5_._peg_._1834 or 1328309_._5_._peg_._1837) or 1328309_._5_._peg_._260 or 1328309_._5_._peg_._1815

7. beta-D-Glucose 1-phosphate 1,6-phosphomutase (rxn01967_c), EC 5.4.2.6
   beta-D-Glucose 1-phosphate <-> beta-D-Glucose 6-phosphate  (cytosol)
   Genes: (1328309_._5_._peg_._1055 or 1328309_._5_._peg_._363) or (1328309_._5_._peg_._1055 or 1328309_._5_._peg_._363)

8. 3-phospho-D-glyceroyl-phosphate:alpha-D-glucose-1-phosphate 6-phosphotransferase (rxn01215_c), EC 2.7.1.106
   H+ + Glucose-1-phosphate + 1,3-Bisphospho-D-glycerate <-> 3-Phosphoglycerate + alpha-D-glucose-1,6-biphosphate  (cytosol)
   Genes: 1328309_._5_._peg_._1573

Genes: 1328309_._5_._peg_._1818, 1328309_._5_._peg_._1834, 1328309_._5_._peg_._1837, 1328309_._5_._peg_._260, 1328309_._5_._peg_._1815, 1328309_._5_._peg_._357, 1328309_._5_._peg_._358, 1328309_._5_._peg_._1825, 1328309_._5_._peg_._2017, 1328309_._5_._peg_._257, 1328309_._5_._peg_._1573, 1328309_._5_._peg_._1055, 1328309_._5_._peg_._363, 1328309_._5_._peg_._643